Reactions with no subsystem in Shewanella baltica BA175
Subsystem of Path2Models BMID000000142192, a genome-scale metabolic model of Shewanella baltica BA175. It holds 24 reactions and 52 genes.

1. succinate:acceptor oxidoreductase, EC 1.3.99.1
   AH2 + fumarate(2-) <=> succinate(2-) + an oxidized electron acceptor  (intracellular)
   Genes: Sbal175_0469 or Sbal175_0470 or Sbal175_0471 or Sbal175_0472 or Sbal175_0702 or Sbal175_0703 or Sbal175_0704 or Sbal175_1859 or Sbal175_1860 or Sbal175_1861 or Sbal175_1862 or Sbal175_3411

2. R02508, EC 2.5.1.48
   H(+) + succinate(2-) + cystathionine <=> L-cysteine zwitterion + O-succinyl-L-homoserinate(1-)  (intracellular)
   Genes: Sbal175_0627

3. O3-acetyl-L-serine:thiosulfate 2-amino-2-carboxyethyltransferase (reducing, L-cysteine-forming), EC 2.5.1.47, 2.5.1.49, 4.2.99.8
   H(+) + thioredoxin + trioxidosulfanidosulfate(1-) + O-acetyl-L-serine zwitterion <=> thioredoxin disulfide + acetate + L-cysteine zwitterion + HSO(3)(-)  (intracellular)
   Genes: Sbal175_1681 or Sbal175_2302 or Sbal175_3266 or Sbal175_3350

4. citrate oxaloacetate-lyase (forming acetate from the pro-S carboxymethyl group of citrate), EC 4.1.3.6
   citrate <=> acetate + oxaloacetate  (intracellular)
   Genes: Sbal175_1858

5. 2-Propyn-1-al:NAD+ oxidoreductase, EC 1.2.1.3
   H2O + prop-2-ynal + NAD(+) <=> 2 H(+) + NADH(2-) + propynoate  (intracellular)
   Genes: Sbal175_3996

6. pyruvate:NAD+ 2-oxidoreductase (CoA-acetylating), EC 1.2.1.-, 1.2.1.51, 1.2.4.1, 1.8.1.4, 2.3.1.12
   CoA + pyruvate + NAD(+) <=> NADH(2-) + CO(2) + acetyl-CoA(4-)  (intracellular)
   Genes: Sbal175_0493 or Sbal175_0494 or Sbal175_0495 or Sbal175_1676

7. Acetyl-CoA:carbon-dioxide ligase (ADP-forming), EC 6.4.1.2
   acetyl-CoA(4-) + Carboxybiotin-carboxyl-carrier protein <=> malonyl-CoA(5-) + Holo-[carboxylase]  (intracellular)
   Genes: Sbal175_3776

8. biotin-carboxyl-carrier-protein:carbon-dioxide ligase (ADP-forming), EC 6.3.4.14
   ATP + bicarbonate + Holo-[carboxylase] <=> Carboxybiotin-carboxyl-carrier protein + ADP + phosphate  (intracellular)
   Genes: Sbal175_3776

9. 3-methyl-2-oxobutanoate:[dihydrolipoyllysine-residue (2-methylpropanoyl)transferase] lipoyllysine 2-oxidoreductase (decarboxylating, acceptor-2-methylpropanoylating), EC 1.2.4.4
   H(+) + 3-methyl-2-oxobutanoate + Enzyme N6-(lipoyl)lysine <=> CO(2) + [Dihydrolipoyllysine-residue (2-methylpropanoyl)transferase] S-(2-methylpropanoyl)dihydrolipoyllysine  (intracellular)
   Genes: Sbal175_2269 or Sbal175_2270

10. (S)-3-Methyl-2-oxopentanoate:[dihydrolipoyllysine-residue (2-methylpropanoyl)transferase] lipoyllysine 2-oxidoreductase (decarboxylating, acceptor-2-methylpropanoylating), EC 1.2.4.4
   H(+) + (S)-3-methyl-2-oxovalerate + Enzyme N6-(lipoyl)lysine <=> CO(2) + [Dihydrolipoyllysine-residue (2-methylpropanoyl)transferase] S-(2-methylbutanoyl)dihydrolipoyllysine  (intracellular)
   Genes: Sbal175_2269 or Sbal175_2270

11. 4-methyl-2-oxopentanoate:[dihydrolipoyllysine-residue (2-methylpropanoyl)transferase] lipoyllysine 2-oxidoreductase (decarboxylating, acceptor-2-methylpropanoylating), EC 1.2.4.4
   H(+) + 4-methyl-2-oxopentanoate + Enzyme N6-(lipoyl)lysine <=> CO(2) + [Dihydrolipoyllysine-residue (2-methylpropanoyl)transferase] S-(3-methylbutanoyl)dihydrolipoyllysine  (intracellular)
   Genes: Sbal175_2269 or Sbal175_2270

12. 2-Oxoglutarate dehydrogenase complex, EC 1.2.1.52, 1.2.4.2, 1.8.1.4, 2.3.1.61
   CoA + 2-oxoglutarate + NAD(+) <=> NADH(2-) + CO(2) + succinyl-CoA(5-)  (intracellular)
   Genes: Sbal175_0495 or Sbal175_1863 or Sbal175_1864

13. 2-oxoglutarate:[dihydrolipoyllysine-residue succinyltransferase]-lipoyllysine 2-oxidoreductase (decarboxylating, acceptor-succinylating), EC 1.2.4.2
   2 H(+) + 2-oxoglutarate + Enzyme N6-(lipoyl)lysine <=> CO(2) + [Dihydrolipoyllysine-residue succinyltransferase] S-succinyldihydrolipoyllysine  (intracellular)
   Genes: Sbal175_0495 or Sbal175_1863 or Sbal175_1864

14. R09094
   H(+) + formate <=> CO(2) + H2  (intracellular)
   Genes: Sbal175_0267 or Sbal175_0268 or Sbal175_0269 or Sbal175_0271 or Sbal175_0272 or Sbal175_0273 or Sbal175_3399

15. RXN-13158.c, EC 1.1.1.85
   NAD(+) + (2R,3S)-3-isopropylmalate(2-) <=> NADH(2-) + CO(2) + 4-methyl-2-oxopentanoate  (intracellular)
   Genes: Sbal175_3853

16. methanol:hydrogen-peroxide oxidoreductase, EC 1.11.1.21, 1.11.1.6, 1.11.1.7
   2 H2O + formaldehyde <=> methanol + hydrogen peroxide  (intracellular)
   Genes: Sbal175_2756 or Sbal175_3373 or Sbal175_3994 or Sbal175_3395

17. R07462, EC 2.7.7.73
   C15814 <=> C15815  (intracellular)
   Genes: Sbal175_2087

18. R07465
   2-iminoacetate + C15815 + L-tyrosine zwitterion <=> 4-methyl-5-(2-phosphonatooxyethyl)thiazole(2-)  (intracellular)
   Genes: Sbal175_2089

19. R07464
   4-methyl-5-(2-phosphonatooxyethyl)thiazole(2-) <=> C15815 + 1-deoxy-D-xylulose 5-phosphate(2-) + L-tyrosine zwitterion  (intracellular)
   Genes: Sbal175_2089 or Sbal175_2090

20. Cystathionine L-homocysteine-lyase (deaminating), EC 4.4.1.8
   H2O + cystathionine <=> homocysteine zwitterion + NH4(+) + pyruvate  (intracellular)
   Genes: Sbal175_2514

21. 2-Acetolactate pyruvate-lyase (carboxylating), EC 2.2.1.6
   pyruvate + 2-Hydroxyethyl-ThPP <=> H(+) + 2-acetyllactate + Thiamine diphosphate  (intracellular)
   Genes: Sbal175_0377 or Sbal175_0378 or Sbal175_1996 or Sbal175_1997

22. citrate hydroxymutase, EC 4.2.1.3
   isocitrate(3-) <=> citrate  (intracellular)
   Genes: Sbal175_0362 or Sbal175_0504

23. 3-isopropylmalate dehydratase, EC 4.2.1.33
   (2S)-2-isopropylmalate(2-) <=> (2R,3S)-3-isopropylmalate(2-)  (intracellular)
   Genes: Sbal175_3852 or Sbal175_3851

24. BIOMASS_REACTION
   glycine + L-tyrosine zwitterion + L-aspartate(1-) + L-lysinium(1+) + L-threonine zwitterion + L-isoleucine zwitterion + L-leucine zwitterion + L-valine zwitterion + L-argininium(1+) + L-asparagine zwitterion + glutamate(1-) + L-glutamine zwitterion + L-proline + L-histidine zwitterion + L-alanine zwitterion + L-serine + L-cysteine zwitterion + L-methionine zwitterion + L-phenylalanine + L-tryptophan zwitterion + AMP + GMP(3-) + CMP + UMP(2-) + dAMP + dGMP(2-) + dCMP(2-) + dTMP + glycogen + ATP => ADP + phosphate + biomass  (biomass)

Genes: Sbal175_0469, Sbal175_0470, Sbal175_0471, Sbal175_0472, Sbal175_0702, Sbal175_0703, Sbal175_0704, Sbal175_1859, Sbal175_1860, Sbal175_1861, Sbal175_1862, Sbal175_3411, Sbal175_3776, Sbal175_1681, Sbal175_2302, Sbal175_3266, Sbal175_3350, Sbal175_3996, Sbal175_0377, Sbal175_0378, Sbal175_1996, Sbal175_1997, Sbal175_2756, Sbal175_3373, Sbal175_3994, Sbal175_3395, Sbal175_2089, Sbal175_2090, Sbal175_2087, Sbal175_0627, Sbal175_2514, Sbal175_2269, Sbal175_2270, Sbal175_0362, Sbal175_0504, Sbal175_0493, Sbal175_0494, Sbal175_0495, Sbal175_1676, Sbal175_1863, Sbal175_1864, Sbal175_1858, Sbal175_0267, Sbal175_0268, Sbal175_0269, Sbal175_0271, Sbal175_0272, Sbal175_0273, Sbal175_3399, Sbal175_3853, Sbal175_3852, Sbal175_3851